L-tyrosine degradation IV (to 4-methylphenol) in an organism or community that the file does not name
Subsystem of ccme_p (ZOROLOLO/Chroococcidiopsis_GEM), a genome-scale metabolic model of an organism or community that the file does not name. It holds 12 reactions and 2 genes.

- L-Tyrosine + 4-methylthio 2-oxobutyrate ⇌ L-Methionine + p-hydroxyphenylpyruvate in the cytosol. methionine aminotransferase (EC 2.6.1.1, 2.6.1.57, 2.6.1.5, 2.6.1.27), encoded by NZ_CP083761_1_3046 or NZ_CP083761_1_4112.
- L-Glutamate + 4-methylthio 2-oxobutyrate ⇌ L-Methionine + 2-Oxoglutarate in the cytosol. 2-keto-4-methylthiobutyrate transamination (EC 2.6.1.1, 2.6.1.57, 2.6.1.27), encoded by NZ_CP083761_1_3046 or NZ_CP083761_1_4112.
- 2-Oxoglutarate + L-Aspartate ⇌ Oxaloacetate + L-Glutamate in the cytosol. L-Aspartate:2-oxoglutarate aminotransferase (EC 2.6.1.1, 2.6.1.57, 2.6.1.27), encoded by NZ_CP083761_1_3046 or NZ_CP083761_1_4112.
- 2-Oxoglutarate + L-Tryptophan ⇌ L-Glutamate + Indolepyruvate in the cytosol. L-Tryptophan:2-oxoglutarate aminotransferase (EC 2.6.1.1, 2.6.1.57, 2.6.1.27), encoded by NZ_CP083761_1_3046 or NZ_CP083761_1_4112.
- 2-Oxoglutarate + L-Phenylalanine ⇌ L-Glutamate + Phenylpyruvate in the cytosol. L-Phenylalanine:2-oxoglutarate aminotransferase (EC 2.6.1.1, 2.6.1.57, 2.6.1.27), encoded by NZ_CP083761_1_3046 or NZ_CP083761_1_4112.
- 2-Oxoglutarate + L-Tyrosine ⇌ L-Glutamate + p-hydroxyphenylpyruvate in the cytosol. L-Tyrosine:2-oxoglutarate aminotransferase (EC 2.6.1.1, 2.6.1.57, 2.6.1.27), encoded by NZ_CP083761_1_3046 or NZ_CP083761_1_4112.
- 2-Oxoglutarate + L-Cysteine ⇌ L-Glutamate + Mercaptopyruvate in the cytosol. L-Cysteine:2-oxoglutarate aminotransferase (EC 2.6.1.1, 2.6.1.57, 2.6.1.27), encoded by NZ_CP083761_1_3046 or NZ_CP083761_1_4112.
- 2-Oxoglutarate + L-Cysteate ⇌ L-Glutamate + 3-Sulfopyruvate in the cytosol. L-Cysteate:2-oxoglutarate aminotransferase (EC 2.6.1.1, 2.6.1.57, 2.6.1.27), encoded by NZ_CP083761_1_3046 or NZ_CP083761_1_4112.
- 2-Oxoglutarate + 3-Sulfinoalanine ⇌ L-Glutamate + 3-Sulfinopyruvate in the cytosol. 3-Sulfino-L-alanine:2-oxoglutarate aminotransferase (EC 2.6.1.1, 2.6.1.57, 2.6.1.27), encoded by NZ_CP083761_1_3046 or NZ_CP083761_1_4112.
- 2-Oxoglutarate + 5-Hydroxy-L-tryptophan ⇌ L-Glutamate + 5-Hydroxyindolepyruvate in the cytosol. 5-Hydroxy-L-tryptophan:2-oxoglutarate aminotransferase (EC 2.6.1.1, 2.6.1.57, 2.6.1.27), encoded by NZ_CP083761_1_3046 or NZ_CP083761_1_4112.
- 2-Oxoglutarate + (2S,4R)-2-amino-4-hydroxypentanedioate ⇌ L-Glutamate + (2R)-2-hydroxy-4-oxopentanedioate in the cytosol. L-erythro-4-Hydroxyglutamate:2-oxoglutarate aminotransferase (EC 2.6.1.1, 2.6.1.57, 2.6.1.27), encoded by NZ_CP083761_1_3046 or NZ_CP083761_1_4112.
- Oxaloacetate + Pretyrosine ⇌ L-Aspartate + Prephenate in the cytosol. L-arogenate:2-oxoglutarate aminotransferase (EC 2.6.1.1, 2.6.1.57, 2.6.1.27), encoded by NZ_CP083761_1_3046 or NZ_CP083761_1_4112.